model_iRV930 (hongzhonglu/AlphaGEM): Phenylalanine metabolism
Organism: an organism or community that the file does not name
4 reactions and 5 genes.

- Oxygen + Phenethylamine + H2O <=> Ammonia + Hydrogen peroxide + Phenylacetaldehyde in the CYTOPLASM. Phenethylamine+Oxygen+H2O<=>Phenylacetaldehyde+Ammonia+Hydrogenperoxide (EC 1.4.3.4), no gene assigned.
- NAD+ + Phenylacetaldehyde + H2O <=> NADH + H+ + Phenylacetic acid in the CYTOPLASM. Phenylacetaldehyde+NAD++H2O<=>Phenylaceticacid+NADH+H+ (EC 1.2.1.39, 1.2.1.5), encoded by CAALFM_C103440CA or ALD6 [CAALFM_C405130CA].
- NADP+ + Phenylacetaldehyde + H2O <=> NADPH + H+ + Phenylacetic acid in the CYTOPLASM. Phenylacetaldehyde+NADP++H2O<=>Phenylaceticacid+NADPH+H+ (EC 1.2.1.5), encoded by ALD6 [CAALFM_C405130CA] or CAALFM_C103440CA.
- 2-Oxoglutarate + L-Phenylalanine <=> Phenylpyruvate + L-Glutamate in the CYTOPLASM. L-Phenylalanine+2-Oxoglutarate<=>Phenylpyruvate+L-Glutamate (EC 2.6.1.5, 2.6.1.57, 2.6.1.9), encoded by ARO8 [CAALFM_C200340CA] or HIS5 [CAALFM_C400650WA] or ARO9 [CAALFM_C405560CA].

Genes: ARO8, HIS5, ARO9, CAALFM_C103440CA, ALD6